De Novo Triacylglycerol Biosynthesis TG(14:0/22:5(7Z,10Z,13Z,16Z,19Z)/22:1(13Z)) (SMP0151383)

Organism: Bos taurus
Category: Metabolite Pathway / Metabolic
Propagated by homology from SMP0016882

Reactions among these elements
1. Dihydroxyacetone phosphate + NADH => Glycerol 3-phosphate + NAD; catalysed by Glycerol-3-phosphate dehydrogenase [NAD(+)], cytoplasmic (GPD1)
2. Tetradecanoyl-CoA  + Glycerol 3-phosphate => Coenzyme A + LysoPA(14:0/0:0); catalysed by Glycerol-3-phosphate acyltransferase (GNPAT), glycerol-3-phosphate acyltransferase
3. LysoPA(14:0/0:0) + Clupanodonoyl-CoA => Coenzyme A + PA(14:0/22:5(7Z,10Z,13Z,16Z,19Z)); catalysed by 1-Acyl-sn-glycerol-3-phosphate acyltransferase (AGPAT1)
4. PA(14:0/22:5(7Z,10Z,13Z,16Z,19Z)) + Water => DG(14:0/22:5(7Z,10Z,13Z,16Z,19Z)/0:0) + Phosphate; catalysed by Phosphatidate phosphatase
5. DG(14:0/22:5(7Z,10Z,13Z,16Z,19Z)/0:0) + Erucoyl-CoA => TG(14:0/22:5(7Z,10Z,13Z,16Z,19Z)/22:1(13Z)) + Coenzyme A; catalysed by Diacylglycerol O-acyltransferase

Proteins
Glycerol-3-phosphate dehydrogenase [NAD(+)], cytoplasmic (GPD1, Q5EA88)

Metabolites
Clupanodonoyl-CoA; Coenzyme A; DG(14:0/22:5(7Z,10Z,13Z,16Z,19Z)/0:0); Dihydroxyacetone phosphate; Erucoyl-CoA; Glycerol 3-phosphate; Hydrogen Ion; LysoPA(14:0/0:0); NAD; NADH; PA(14:0/22:5(7Z,10Z,13Z,16Z,19Z)); Phosphate; Tetradecanoyl-CoA ; TG(14:0/22:5(7Z,10Z,13Z,16Z,19Z)/22:1(13Z)); Water

Description
A triglyceride (TG, triacylglycerol, TAG, or triacylglyceride) is an ester derived from glycerol and three fatty acids. Triglycerides are the main constituents of body fat in humans and other animals, as well as vegetable fat. They are also present in the blood to enable the bidirectional transference of adipose fat and blood glucose from the liver, and are a major component of human skin oils. (Wikipedia) De novo biosynthesis of triglycerides is also known as the phosphatidic acid pathway, and it is mainly associated with the liver and adipose tissue. All membrane-localized enzymes are coloured dark green in the image. First, dihydroxyacetone phosphate (or glycerone phosphate) from glycolysis is used by the cytosolic enzyme glycerol-3-phosphate dehydrogenase [NAD(+)] to synthesize sn-glycerol 3-phosphate. Second, the mitochondrial outer membrane enzyme glycerol-3-phosphate acyltransferase esterifies an acyl-group to the sn-1 position of sn-glycerol 3-phosphate to form 1-acyl-sn-glycerol 3-phosphate (lysophosphatidic acid or LPA). The next three steps are localized to the endoplasmic reticulum membrane. The enzyme 1-acyl-sn-glycerol-3-phosphate acyltransferase converts LPA into phosphatidic acid (1,2-diacyl-sn-glycerol 3-phosphate) by esterifying an acyl-group to the sn-2 position of the glycerol backbone. Next, magnesium-dependent phosphatidate phosphatase catalyzes the conversion of phosphatidic acid into diacylglycerol. Last, the enzyme diacylglycerol O-acyltransferase synthesizes triacylglycerol from diacylglycerol and a fatty acyl-CoA.

References
PMID 16305752, PMID 16276094, PMID 11860120, PMID 19393038, PMID 11827942, PMID 12077321